One subsystem of 39490.0 (lanl/friendlyNets), a genome-scale metabolic model of Eubacterium ramulus: 3 reactions.
The model file names no subsystems; reactions are grouped by the subsystem or pathway that their identifiers have in BiGG, VMH, KEGG or MetaCyc, so a group may be only a fragment of its pathway.

1. RXN-9277, EC 1.14.13.-
   NADPH + O2 + H+ + 3-Octaprenyl-4-hydroxybenzoate -> 3,4-dihydroxy-5-all-trans-octaprenylbenzoate + H2O + NADP  (cytosol)

2. 3-octaprenyl-4,5-dihydroxybenzoate methyltransferase, EC 2.1.1.114
   S-Adenosyl-L-methionine + 3,4-dihydroxy-5-all-trans-octaprenylbenzoate -> S-Adenosyl-homocysteine + H+ + 3-(3,7,11,15,19,23-octamethyltetracosa-2,6,10,14,18,22-hexaenyl) -4-hydroxy-5-methoxy-benzoic acid  (cytosol)

3. RXN-9283, EC 4.1.1.-
   3-(3,7,11,15,19,23-octamethyltetracosa-2,6,10,14,18,22-hexaenyl) -4-hydroxy-5-methoxy-benzoic acid + H+ -> CO2 + 2-Octaprenyl-6-methoxyphenol  (cytosol)

Subsystem: ubiquinol-8 biosynthesis (eukaryotic)